A KEGG organism pathway
Organism: Staphylococcus aureus subsp. aureus JH9 (MRSA/VISA) (Prokaryotes > Bacteria > Bacilli > Staphylococcus)
Projected from a reference pathway through KEGG orthologs, so not all of it need apply to this organism.

[Reactions]
* L-Tyrosine => L-Tyrosyl-tRNA(Tyr). ATP + L-Tyrosine + tRNA(Tyr) <=> AMP + Diphosphate + L-Tyrosyl-tRNA(Tyr) (R02918, EC 6.1.1.1). Catalysed by tyrosyl-tRNA synthetase: SaurJH9_1784.
* L-Alanine => L-Alanyl-tRNA. ATP + L-Alanine + tRNA(Ala) <=> AMP + Diphosphate + L-Alanyl-tRNA (R03038, EC 6.1.1.7). Catalysed by alanyl-tRNA synthetase: SaurJH9_1675.
* L-Arginine => L-Arginyl-tRNA(Arg). ATP + L-Arginine + tRNA(Arg) <=> AMP + Diphosphate + L-Arginyl-tRNA(Arg) (R03646, EC 6.1.1.19). Catalysed by arginyl-tRNA synthetase: SaurJH9_0630.
* L-Asparagine => L-Asparaginyl-tRNA(Asn). ATP + L-Asparagine + tRNA(Asn) <=> AMP + Diphosphate + L-Asparaginyl-tRNA(Asn) (R03648, EC 6.1.1.22). Catalysed by asparaginyl-tRNA synthetase: SaurJH9_1513.
* L-Asparaginyl-tRNA(Asn) => L-Aspartyl-tRNA(Asn). L-Asparaginyl-tRNA(Asn) + L-Glutamate + Orthophosphate + ADP <=> L-Aspartyl-tRNA(Asn) + L-Glutamine + ATP + H2O (R04212, EC 6.3.5.6). Catalysed by aspartyl-tRNA(Asn)/glutamyl-tRNA(Gln) amidotransferase subunit A: SaurJH9_1955; aspartyl-tRNA(Asn)/glutamyl-tRNA(Gln) amidotransferase subunit B: SaurJH9_1954; aspartyl-tRNA(Asn)/glutamyl-tRNA(Gln) amidotransferase subunit C: SaurJH9_1956.
* L-Cysteine => L-Cysteinyl-tRNA(Cys). ATP + L-Cysteine + tRNA(Cys) <=> AMP + Diphosphate + L-Cysteinyl-tRNA(Cys) (R03650, EC 6.1.1.16). Catalysed by cysteinyl-tRNA synthetase: SaurJH9_0552.
* L-Glutamate => L-Glutamyl-tRNA(Gln). ATP + L-Glutamate + tRNA(Gln) <=> AMP + Diphosphate + L-Glutamyl-tRNA(Gln) (R03651, EC 6.1.1.24). Catalysed by nondiscriminating glutamyl-tRNA synthetase: SaurJH9_0550.
* Glutaminyl-tRNA => L-Glutamyl-tRNA(Gln). Glutaminyl-tRNA + L-Glutamate + Orthophosphate + ADP <=> L-Glutamyl-tRNA(Gln) + L-Glutamine + ATP + H2O (R03905, EC 6.3.5.7). Catalysed by aspartyl-tRNA(Asn)/glutamyl-tRNA(Gln) amidotransferase subunit A: SaurJH9_1955; aspartyl-tRNA(Asn)/glutamyl-tRNA(Gln) amidotransferase subunit B: SaurJH9_1954; aspartyl-tRNA(Asn)/glutamyl-tRNA(Gln) amidotransferase subunit C: SaurJH9_1956.
* Glycine => Glycyl-tRNA(Gly). ATP + Glycine + tRNA(Gly) <=> AMP + Diphosphate + Glycyl-tRNA(Gly) (R03654, EC 6.1.1.14). Catalysed by glycyl-tRNA synthetase: SaurJH9_1623.
* L-Histidine => L-Histidyl-tRNA(His). ATP + L-Histidine + tRNA(His) <=> AMP + Diphosphate + L-Histidyl-tRNA(His) (R03655, EC 6.1.1.21). Catalysed by histidyl-tRNA synthetase: SaurJH9_1688.
* L-Isoleucine => L-Isoleucyl-tRNA(Ile). ATP + L-Isoleucine + tRNA(Ile) <=> AMP + Diphosphate + L-Isoleucyl-tRNA(Ile) (R03656, EC 6.1.1.5). Catalysed by isoleucyl-tRNA synthetase: SaurJH9_1252.
* L-Leucine => L-Leucyl-tRNA. ATP + L-Leucine + tRNA(Leu) <=> AMP + Diphosphate + L-Leucyl-tRNA (R03657, EC 6.1.1.4). Catalysed by leucyl-tRNA synthetase: SaurJH9_1813.
* L-Lysine => L-Lysyl-tRNA. ATP + L-Lysine + tRNA(Lys) <=> AMP + Diphosphate + L-Lysyl-tRNA (R03658, EC 6.1.1.6). Catalysed by lysyl-tRNA synthetase, class II: SaurJH9_0539.
* L-Methionine => L-Methionyl-tRNA. ATP + L-Methionine + tRNA(Met) <=> AMP + Diphosphate + L-Methionyl-tRNA (R03659, EC 6.1.1.10). Catalysed by methionyl-tRNA synthetase: SaurJH9_0511.
* L-Methionyl-tRNA + 10-Formyltetrahydrofolate <=> Tetrahydrofolate + N-Formylmethionyl-tRNA (R03940, EC 2.1.2.9). Catalysed by methionyl-tRNA formyltransferase: SaurJH9_1275.
* L-Phenylalanine => L-Phenylalanyl-tRNA(Phe). ATP + L-Phenylalanine + tRNA(Phe) <=> AMP + Diphosphate + L-Phenylalanyl-tRNA(Phe) (R03660, EC 6.1.1.20). Catalysed by phenylalanyl-tRNA synthetase alpha chain: SaurJH9_1197; phenylalanyl-tRNA synthetase beta chain: SaurJH9_1198.
* L-Proline => L-Prolyl-tRNA(Pro). ATP + L-Proline + tRNA(Pro) <=> AMP + Diphosphate + L-Prolyl-tRNA(Pro) (R03661, EC 6.1.1.15). Catalysed by prolyl-tRNA synthetase: SaurJH9_1323.
* L-Serine => L-Seryl-tRNA(Ser). ATP + L-Serine + tRNA(Ser) <=> AMP + Diphosphate + L-Seryl-tRNA(Ser) (R03662, EC 6.1.1.11). Catalysed by seryl-tRNA synthetase: SaurJH9_0009.
* L-Threonine => L-Threonyl-tRNA(Thr). ATP + L-Threonine + tRNA(Thr) <=> AMP + Diphosphate + L-Threonyl-tRNA(Thr) (R03663, EC 6.1.1.3). Catalysed by threonyl-tRNA synthetase: SaurJH9_1740.
* L-Tryptophan => L-Tryptophanyl-tRNA(Trp). ATP + L-Tryptophan + tRNA(Trp) <=> AMP + Diphosphate + L-Tryptophanyl-tRNA(Trp) (R03664, EC 6.1.1.2). Catalysed by tryptophanyl-tRNA synthetase: SaurJH9_0995.
* L-Valine => L-Valyl-tRNA(Val). ATP + L-Valine + tRNA(Val) <=> AMP + Diphosphate + L-Valyl-tRNA(Val) (R03665, EC 6.1.1.9). Catalysed by valyl-tRNA synthetase: SaurJH9_1721.
* L-Aspartate => L-Aspartyl-tRNA(Asp). tRNA(Asp) + L-Aspartate + ATP <=> L-Aspartyl-tRNA(Asp) + Diphosphate + AMP (R05577, EC 6.1.1.12). Catalysed by aspartyl-tRNA synthetase: SaurJH9_1687.
* L-Glutamate => L-Glutamyl-tRNA(Glu). tRNA(Glu) + L-Glutamate + ATP <=> L-Glutamyl-tRNA(Glu) + Diphosphate + AMP (R05578, EC 6.1.1.24). Catalysed by nondiscriminating glutamyl-tRNA synthetase: SaurJH9_0550.
* L-Serine => L-Seryl-tRNA(Sec). ATP + L-Serine + tRNA(Sec) <=> AMP + Diphosphate + L-Seryl-tRNA(Sec) (R08218, EC 6.1.1.11). Catalysed by seryl-tRNA synthetase: SaurJH9_0009.

[Other genes on the map]
* SaurJH9_R0016: tRNA-Ala [K14218]
* SaurJH9_R0054: tRNA-Ala [K14218]
* SaurJH9_R0065: tRNA-Ala [K14218]
* SaurJH9_R0014: tRNA-Arg [K14219]
* SaurJH9_R0023: tRNA-Arg [K14219]
* SaurJH9_R0027: tRNA-Arg [K14219]
* SaurJH9_R0056: tRNA-Arg [K14219]
* SaurJH9_R0026: tRNA-Asn [K14220]
* SaurJH9_R0031: tRNA-Asn [K14220]
* SaurJH9_R0078: tRNA-Asn [K14220]
* SaurJH9_R0002: tRNA-Asp [K14221]
* SaurJH9_R0035: tRNA-Asp [K14221]
* SaurJH9_R0047: tRNA-Asp [K14221]
* SaurJH9_R0050: tRNA-Asp [K14221]
* SaurJH9_R0040: tRNA-Cys [K14222]
* SaurJH9_R0041: tRNA-Gln [K14223]
* SaurJH9_R0074: tRNA-Gln [K14223]
* SaurJH9_R0001: tRNA-Glu [K14224]
* SaurJH9_R0030: tRNA-Glu [K14224]
* SaurJH9_R0077: tRNA-Glu [K14224]
* SaurJH9_R0012: tRNA-Gly [K14225]
* SaurJH9_R0032: tRNA-Gly [K14225]
* SaurJH9_R0038: pseudogene [K14225]
* SaurJH9_R0039: tRNA-Gly [K14225]
* SaurJH9_R0058: tRNA-Gly [K14225]
* SaurJH9_R0071: tRNA-Gly [K14225]
* SaurJH9_R0033: tRNA-His [K14226]
* SaurJH9_R0042: tRNA-His [K14226]
* SaurJH9_R0066: tRNA-Ile [K14227]
* SaurJH9_R0013: tRNA-Leu [K14228]
* SaurJH9_R0037: tRNA-Leu [K14228]
* SaurJH9_R0057: tRNA-Leu [K14228]
* SaurJH9_R0059: tRNA-Leu [K14228]
* SaurJH9_R0072: tRNA-Leu [K14228]
* SaurJH9_R0011: tRNA-Lys [K14229]
* SaurJH9_R0060: tRNA-Lys [K14229]
* SaurJH9_R0073: tRNA-Lys [K14229]
* SaurJH9_R0036: tRNA-Met [K14230]
* SaurJH9_R0048: tRNA-Met [K14230]
* SaurJH9_R0052: tRNA-Met [K14230]
* SaurJH9_R0053: tRNA-Met [K14230]
* SaurJH9_R0034: tRNA-Phe [K14231]
* SaurJH9_R0046: tRNA-Phe [K14231]
* SaurJH9_R0015: tRNA-Pro [K14232]
* SaurJH9_R0055: tRNA-Pro [K14232]
* SaurJH9_R0003: tRNA-Ser [K14233]
* SaurJH9_R0025: tRNA-Ser [K14233]
* SaurJH9_R0029: tRNA-Ser [K14233]
* SaurJH9_R0049: tRNA-Ser [K14233]
* SaurJH9_R0051: tRNA-Ser [K14233]
* SaurJH9_R0010: tRNA-Thr [K14234]
* SaurJH9_R0045: tRNA-Thr [K14234]
* SaurJH9_R0061: tRNA-Thr [K14234]
* SaurJH9_R0043: tRNA-Trp [K14235]
* SaurJH9_R0044: tRNA-Tyr [K14236]
* SaurJH9_R0075: tRNA-Tyr [K14236]
* SaurJH9_R0009: tRNA-Val [K14237]
* SaurJH9_R0062: tRNA-Val [K14237]
* SaurJH9_R0076: tRNA-Val [K14237]

This pathway is Aminoacyl-tRNA biosynthesis - Staphylococcus aureus subsp. aureus JH9 (MRSA/VISA).
KEGG pathway saj00970
Class: Genetic Information Processing > Translation
